One subsystem of The Consensus Genome-Scale Metabolic Model of Yeast (SandraCastilloPriego/CarveFungi), a genome-scale metabolic model of Saccharomyces cerevisiae S288C: 17 reactions and 25 genes.

reaction | equation | compartment | EC | gene rule | PMID
5-aminolevulinate synthase | H+ + L-glycine + succinyl-CoA -> 5-aminolevulinate + CO2 + CoA | mitochondrion | 2.3.1.37 | HEM1 | -
porphobilinogen synthase | 2 5-aminolevulinate -> H+ + 2 H2O + porphobilinogen | cytoplasm | 4.2.1.24 | HEM2 | -
hydroxymethylbilane synthase | H2O + 4 porphobilinogen -> 4 ammonium + preuroporphyrinogen | cytoplasm | 2.5.1.61 | HEM3 | -
uroporphyrinogen-III synthase | preuroporphyrinogen -> H2O + uroporphyrinogen III | cytoplasm | 4.2.1.75 | HEM4 | -
uroporphyrinogen decarboxylase (uroporphyrinogen III) | 4 H+ + uroporphyrinogen III -> 4 CO2 + coproporphyrinogen III | cytoplasm | 4.1.1.37 | HEM12 | -
coproporphyrinogen oxidase (O2 required) | coproporphyrinogen III + 2 H+ + oxygen -> 2 CO2 + 2 H2O + protoporphyrinogen | cytoplasm | 1.3.3.3 | HEM13 | -
uroporphyrinogen methyltransferase | 2 S-adenosyl-L-methionine + uroporphyrinogen III -> H+ + precorrin-2 + 2 S-adenosyl-L-homocysteine | cytoplasm | 2.1.1.107 | MET1 | -
sirohydrochlorin dehydrogenase | NAD + precorrin-2 -> 2 H+ + NADH + sirohydrochlorin | cytoplasm | 1.3.1.76, 4.99.1.4 | MET8 | 11980703
sirohydrochlorin ferrochetalase | iron(2+) + sirohydrochlorin -> 2 H+ + siroheme | cytoplasm | 1.3.1.76, 4.99.1.4 | MET8 | 11980703
protoporphyrinogen oxidase | 3 oxygen + 2 protoporphyrinogen -> 6 H2O + 2 protoporphyrin | mitochondrion | 1.3.3.4 | HEM14 | -
ferrochelatase | iron(2+) + protoporphyrin -> ferroheme b + 2 H+ | mitochondrion | 4.99.1.1 | HEM15 | -
Heme O synthase | farnesyl diphosphate + ferroheme b + H2O -> diphosphate + heme o | mitochondrion | 2.5.1.- | COX10 | 11788607
heme O monooxygenase | heme o + NADH + oxygen -> H2O + heme a + NAD | mitochondrion | 1.18.1.6 | COX15 or (ARH1 and YAH1) | 11788607
Cytochrome c apocytochrome-c-lyase | Cytochrome c <-> ferroheme b + Apocytochrome c | mitochondrion | 4.4.1.17, 4.4.1.- | CYC3 or CYT2 | -
Fe(II):oxygen oxidoreductase; Fe2+:oxygen oxidoreductase | 4 H+ + 4 iron(2+) + oxygen <-> 2 H2O + 4 iron(3+) | mitochondrion | 1.16.3.1 | YFH1 | -
Fe(II):NADP+ oxidoreductase | NADPH [cytoplasm] + 2 iron(3+) [extracellular] <-> H+ [cytoplasm] + 2 iron(2+) [cytoplasm] + NADP(+) [cytoplasm] | several | 1.16.1.7 | FRE8 or FRE2 or FRE1 or FRE4 or FRE7 or FRE3 or FRE5 | -
Fe(II):NADP+ oxidoreductase | NADPH [cytoplasm] + 2 iron(3+) [vacuole] <-> H+ [cytoplasm] + 2 iron(2+) [cytoplasm] + NADP(+) [cytoplasm] | several | 1.16.1.7 | FRE6 | -

Subsystem: Porphyrin and chlorophyll metabolism